SRR9220387.asm1 (Gibbons-Lab/2021_microbiome_course_data): Oxidoreduction of electron transfer metabolites
Organism: an organism or community that the file does not name
3 reactions and 5 genes.
The model file names no subsystems; reactions are grouped by the subsystem or pathway that their identifiers have in BiGG, VMH, KEGG or MetaCyc, so a group may be only a fragment of its pathway.

1. FORMATE-DEHYDROGENASE-NADP+-RXN (FDH6r)
   Formate + NADP+ => CO2 + NADPH  (cytosol)
   Genes: k141_17_19 or k141_48_128

2. NADH dehydrogenase (ubiquinone-8 & 3.5 protons) (NADH6), EC 1.6.5.3
   4.5 H+ [cytosol] + NADH [cytosol] + Ubiquinone-8 [cytosol] => 3.5 H+ [extracellular space] + NAD+ [cytosol] + Ubiquinol-8 [cytosol]
   Genes: k141_89_31

3. Succinyl-coA reductase (NADPH) (SSCOARy), EC 1.2.1.76
   H+ + NADPH + Succinyl-CoA <=> CoA + NADP+ + Succinic semialdehyde  (cytosol)
   Genes: k141_164_60 or k141_37_7